The Consensus Genome-Scale Metabolic Model of Yeast (hongzhonglu/digital_cell_course): Riboflavin metabolism
Organism: Saccharomyces cerevisiae S288C
11 reactions and 12 genes.

1. 3,4-dihydroxy-2-butanone-4-phosphate synthase, EC 4.1.99.12
   D-ribulose 5-phosphate → 2-hydroxy-3-oxobutyl phosphate + formate + H+  (cytoplasm)
   Genes: RIB3 [YDR487C]
   Evidence: PMID 12595523

2. riboflavin synthase, EC 2.5.1.78
   2-hydroxy-3-oxobutyl phosphate + 5-amino-6-(D-ribitylamino)uracil → 6,7-dimethyl-8-(1-D-ribityl)lumazine + H+ + 2 H2O + phosphate  (cytoplasm)
   Genes: RIB4 [YOL143C]
   Note: model.S(601,738) curated (PR #222)

3. riboflavin synthase, EC 2.5.1.9
   2 6,7-dimethyl-8-(1-D-ribityl)lumazine + H+ → 5-amino-6-(D-ribitylamino)uracil + riboflavin  (cytoplasm)
   Genes: RIB5 [YBR256C]
   Note: model.S(601,739) curated (PR #222)

4. riboflavin-5-phosphate phosphohydrolase, EC 3.1.3.2
   FMN + H2O ⇌ phosphate + riboflavin  (cytoplasm)
   Genes: DIA3 [YDL024C]
   Note: added after new annotation (PR #142)

5. acid phosphatase (secreted), EC 3.1.3.2
   FMN + H2O → phosphate + riboflavin  (extracellular)
   Genes: PHO5 [YBR093C] or PHO11 [YAR071W] or PHO3 [YBR092C] or PHO12 [YHR215W]
   Evidence: PMID 13405892

6. FMN adenylyltransferase, EC 2.7.7.2
   ATP + FMN + H+ → diphosphate + FAD  (cytoplasm)
   Genes: FAD1 [YDL045C]

7. GTP cyclohydrolase II, EC 3.5.4.25
   GTP + 3 H2O → 2,5-diamino-4-hydroxy-6-(5-phosphoribosylamino)pyrimidine + diphosphate + formate + 2 H+  (cytoplasm)
   Genes: RIB1 [YBL033C]

8. 2,5-diamino-6-ribosylamino-4(3H)-pyrimidinone 5'-phosphate reductase (NADPH), EC 1.1.1.302
   2,5-diamino-4-hydroxy-6-(5-phosphoribosylamino)pyrimidine + H+ + NADPH → 2,5-diamino-6-(5-phosphono)ribitylamino-4(3H)-pyrimidinone + NADP(+)  (cytoplasm)
   Genes: RIB7 [YBR153W]
   Evidence: PMID 9068650

9. 2,5-diamino-6-ribitylamino-4(3H)-pyrimidinone 5'-phosphate deaminase, EC 3.5.4.26, 5.4.99.28
   2,5-diamino-6-(5-phosphono)ribitylamino-4(3H)-pyrimidinone + H+ + H2O → 5-amino-6-(5-phosphoribitylamino)uracil + ammonium  (cytoplasm)
   Genes: RIB2 [YOL066C]
   Evidence: PMID 9068650
   Note: KEGG ID curated (PR #220)

10. pyrimidine phosphatase
   5-amino-6-(5-phosphoribitylamino)uracil + H2O → 5-amino-6-(D-ribitylamino)uracil + phosphate  (cytoplasm)

11. FMN adenylyltransferase
   ATP + FMN + H+ → diphosphate + FAD  (mitochondrion)
   Genes: FAD1 [YDL045C]